AGORA2 Streptococcus pneumoniae 6901 05, a genome-scale metabolic model of Streptococcus pneumoniae 6901 05: subsystems with one or two reactions

Benzoate degradation
- 2-Hydroxymuconate <-> 4-Oxalocrotonate in the cytosol. 4-oxalocrotonate tautomerase (EC 5.3.2.6), encoded by SPAR122_RS07905.

Butanoate metabolism
- (S)-2-Acetolactate + proton -> (R)-Acetoin + Carbon dioxide in the cytosol. acetolactate decarboxylase (EC 4.1.1.5), encoded by SPAR122_RS09425.
- (R)-Acetoin + Coenzyme A + Nicotinamide adenine dinucleotide <-> Acetaldehyde + Acetyl-CoA + proton + Nicotinamide adenine dinucleotide - reduced in the cytosol. acetoin dehydrogenase complex (EC 2.3.1.190), encoded by SPAR122_RS08500 and SPAR122_RS08510 and SPAR122_RS08495 and SPAR122_RS08505.

Fatty acid oxidation
- acyl carrier protein + Acetyl-CoA <-> Acetyl-ACP + Coenzyme A in the cytosol. Acetyl Coenzyme A Acp Transacylase (EC 2.3.1.38), encoded by SPAR122_RS05205 and SPAR122_RS05230.
- acyl carrier protein + Malonyl-CoA <-> Coenzyme A + Malonyl-[acyl-carrier protein] in the cytosol. Malonyl Coenzyme A-Acp Transacylase (EC 2.3.1.85), encoded by SPAR122_RS05220.

Ascorbate and aldarate metabolism
- L-ascorbate-6-phosphate + Water -> 3-keto-L-gulonate-6-phosphate + proton in the cytosol. L-ascorbate 6-phosphate lactonase (EC 3.1.1.-), encoded by SPAR122_RS12645.

Biotin metabolism
- Holocarboxylase (biotin covalent bound to Lys residue of apoC) + ATP + Bicarbonate -> ADP + Carboxybiotin-carboxyl-carrier protein + proton + hydrogenphosphate in the cytosol. biotin-carboxyl-carrier-protein:carbon-dioxide ligase (ADP-forming), encoded by SPAR122_RS11870 and SPAR122_RS05235 and unknown gene and SPAR122_RS05245.

Citric acid cycle
- 2-Demethylmenaquinol 8 + Fumarate -> 2-Demethylmenaquinone 8 + Succinate in the cytosol. fumarate reductase (EC 1.3.99.1), no gene assigned.
- Fumarate + Ubiquinol-8 -> Ubiquinone-8 + Succinate in the cytosol. fumarate reductase (EC 1.3.99.1), no gene assigned.

Nucleotide sugar metabolism
- dTTP + D-Glucose 1-phosphate + proton -> dTDP-glucose(2-) + Diphosphate in the cytosol. Glucose-1-Phosphate Thymidylyltransferase (EC 2.7.7.24), encoded by SPAR122_RS04920.
- dTDP-glucose(2-) -> dTDP-4-dehydro-6-deoxy-alpha-D-glucose(2-) + Water in the cytosol. DTDPglucose 4, 6-Dehydratase (EC 4.2.1.46), encoded by SPAR122_RS04930.

Lipopolysaccharide biosynthesis
- hydrogenphosphate + Sucrose <-> D-Fructose + D-Glucose 1-phosphate in the cytosol. Glucosyltransferase IV, reversible (EC 2.4.1.-), encoded by SPAR122_RS11835.
- dTDP-4-dehydro-6-deoxy-L-mannose(2-) + proton + Nicotinamide adenine dinucleotide phosphate - reduced <-> dTDP-L-rhamnose + Nicotinamide adenine dinucleotide phosphate in the cytosol. dTDP-4-dehydrorhamnose reductase, reversible (EC 1.1.1.133), encoded by SPAR122_RS04935.

tRNA Charging
- L-Glutamyl-tRNA(Glu) + proton + Nicotinamide adenine dinucleotide phosphate - reduced -> L-Glutamate 1-semialdehyde + Nicotinamide adenine dinucleotide phosphate + tRNA (Glu) in the cytosol. glutamyl-tRNA reductase (EC 1.2.1.70), no gene assigned.
- ATP + L-glutamate + tRNA (Glu) -> AMP + L-Glutamyl-tRNA(Glu) + Diphosphate in the cytosol. Glutamyl-tRNA synthetase (EC 6.1.1.17), encoded by SPAR122_RS12930.

Miscellaneous
- Carbon dioxide + Water <-> proton + Bicarbonate in the cytosol. Carboxylic Acid Dissociation (EC 4.2.1.1), encoded by SPAR122_RS03450.

Biosynthesis of siderophore group nonribosomal peptides
- Water + Isochorismate -> 2,3-Dihydro-2,3-dihydroxybenzoate + Pyruvate in the cytosol. isochorismatase (EC 3.3.2.1), encoded by SPAR122_RS11075.

Glyoxylate and dicarboxylate metabolism
- 2-phosphonatoglycolate(3-) + Water -> glycolate + hydrogenphosphate in the cytosol. Phosphoglycolate Phosphatase (EC 3.1.3.18), encoded by SPAR122_RS03850.

Oxidative phosphorylation
- Water + Diphosphate -> proton + 2 hydrogenphosphate in the cytosol. Inorganic Diphosphatase (EC 3.6.1.1), encoded by SPAR122_RS10085.

Lipoate metabolism
- ATP + Lipoate <-> lipoyl-AMP(1-) + Diphosphate in the cytosol. RE1944 (EC 2.3.1.65), encoded by SPAR122_RS15330 or SPAR122_RS14610.

ROS detoxification
- 2 proton + 2 superoxide -> Hydrogen peroxide + O2 in the cytosol. Superoxide Dismutase (EC 1.15.1.1), encoded by SPAR122_RS06660.
- Hydrogen peroxide + Reduced thioredoxin -> 2 Water + Oxidized thioredoxin in the cytosol. hydrogen peroxide reductase (thioredoxin) (EC 1.11.1.7), encoded by SPAR122_RS11245.

Others
- Water + Peptide-L-methionine + Oxidized thioredoxin <-> Peptide-L-methionine (R)-S-oxide + Reduced thioredoxin in the cytosol. Peptide-methionine thioredoxin-disulfide S-oxidoreductase, encoded by SPAR122_RS09270 or SPAR122_RS06185.

Sulfur metabolism
- proton + Nicotinamide adenine dinucleotide phosphate - reduced + Oxidized thioredoxin <-> Nicotinamide adenine dinucleotide phosphate + Reduced thioredoxin in the cytosol. Thioredoxin reductase (EC 1.8.1.9), encoded by SPAR122_RS09710 or SPAR122_RS10235.

Methane metabolism
- formaldehyde + D-xylulose 5-phosphate(2-) <-> glycerone + Glyceraldehyde 3-phosphate in the cytosol. D-Xylulose-5-phosphate:formaldehyde glycolaldehydetransferase, no gene assigned.

Unassigned
- ATP + D-glycerate -> 3-Phospho-D-glycerate + ADP + proton in the cytosol. ATP:(R)-Glycerate 3-Phosphotransferase Ec:2.7.1.31, encoded by SPAR122_RS05770 or SPAR122_RS11130 or SPAR122_RS08420.